Histidine metabolism in Escherichia coli KTE202
Subsystem of AGORA2 Escherichia coli KTE202, a genome-scale metabolic model of Escherichia coli KTE202, version 2.01. It holds 16 reactions and 18 genes.

1. ATP phosphoribosyltransferase (ATPPRT), EC 2.4.2.17
   ATP + 5-Phospho-alpha-D-ribose 1-diphosphate → Diphosphate + 1-(5-Phosphoribosyl)-ATP  (cytosol)
   Genes: 1181748.3.2858_1.peg

2. phosphoribosyl-ATP pyrophosphatase (PRATPP), EC 3.6.1.31
   H2O + 1-(5-Phosphoribosyl)-ATP → H+ + Diphosphate + 1-(5-Phosphoribosyl)-AMP  (cytosol)
   Genes: 1181748.3.2865_5_4.peg

3. phosphoribosyl-AMP cyclohydrolase (PRAMPC), EC 3.5.4.19
   H2O + 1-(5-Phosphoribosyl)-AMP → 1-(5-Phosphoribosyl)-5-[(5-phosphoribosylamino)methylideneamino]imidazole-4-carboxamide  (cytosol)
   Genes: 1181748.3.2865_5_4.peg

4. 1-(5-phosphoribosyl)-5-[(5-phosphoribosylamino)methylideneamino)imidazole-4-carboxamide isomerase (PRMICI), EC 5.3.1.16
   1-(5-Phosphoribosyl)-5-[(5-phosphoribosylamino)methylideneamino]imidazole-4-carboxamide ⇌ 5-[(5-phospho-1-deoxyribulos-1-ylamino)methylideneamino]-1-(5-phosphoribosyl)imidazole-4-carboxamide  (cytosol)
   Genes: 1181748.3.2863_6.peg

5. Imidazole-glycerol-3-phosphate synthase (IG3PS), EC 2.4.2.-
   L-glutamine + 5-[(5-phospho-1-deoxyribulos-1-ylamino)methylideneamino]-1-(5-phosphoribosyl)imidazole-4-carboxamide → 5-Amino-1-(5-Phospho-D-ribosyl)imidazole-4-carboxamide + D-erythro-1-(Imidazol-4-yl)glycerol 3-phosphate + L-glutamate + H+  (cytosol)
   Genes: 1181748.3.2862_7.peg

6. imidazoleglycerol-phosphate dehydratase (IGPDH), EC 4.2.1.19
   D-erythro-1-(Imidazol-4-yl)glycerol 3-phosphate → H2O + 3-(Imidazol-4-yl)-2-oxopropyl phosphate  (cytosol)
   Genes: 1181748.3.2861_11_8.peg

7. Histidinol-phosphate aminotransferase (EC 2.6.1.9) (HSTPTr)
   2-Oxoglutarate + L-Histidinol phosphate ⇌ L-glutamate + 3-(Imidazol-4-yl)-2-oxopropyl phosphate  (cytosol)
   Genes: 1181748.3.2860_9.peg

8. formimidoylglutamase (FGLU), EC 3.5.3.8
   N-Formimidoyl-L-glutamate + H2O + H+ → Formamide + L-glutamate  (cytosol)
   Genes: A15E_RS23330

9. histidinol-phosphatase (HISTP), EC 3.1.3.15
   H2O + L-Histidinol phosphate → L-Histidinol + phosphate  (cytosol)
   Genes: 1181748.3.2861_11_8.peg

10. histidinol dehydrogenase (HISTD), EC 1.1.1.23
   H2O + L-Histidinol + 2 NAD+ → 3 H+ + L-histidine + 2 NADH  (cytosol)
   Genes: 1181748.3.2859_15.peg

11. Histidine Decarboxylase (HISDC), EC 4.1.1.22, 4.1.1.28
   H+ + L-histidine → CO2 + Histamine  (cytosol)
   Genes: A15E_RS00255 or WP_001005578.1

12. L-histidinol:NAD+ oxidoreductase (HISTDOX)
   L-Histidinol + NAD+ ⇌ H+ + L-Histidinal + NADH  (cytosol)
   Genes: (A15E_RS10205 or WP_001421523.1) or (A15E_RS10205 or WP_001421523.1)

13. L-histidinal:NAD+ oxidoreductase (HISTLOX)
   H2O + L-Histidinal + NAD+ → 2 H+ + L-histidine + NADH  (cytosol)
   Genes: (A15E_RS10205 or WP_001421523.1) or (WP_001421523.1 or A15E_RS10205)

14. Imidazole Acetaldeyde Dehydrogenase (IMACTD), EC 1.2.1.3
   H2O + imidazole-4-acetaldehyde + NAD+ → 2 H+ + imidazol-4-ylacetate + NADH  (cytosol)
   Genes: WP_001587020.1 or WP_001075657.1 or WP_000153502.1 or WP_000183978.1

15. iad[c] amidohydrolase (INHINDH), EC 3.5.1.4
   H2O + Indole-3-acetamide → indole-3-acetate + Ammonium  (cytosol)
   Genes: A15E_RS19625

16. N-Formyl-L-aspartate amidohydrolase (NFASPAH)
   H2O + N-Formyl-L-aspartate ⇌ L-aspartate + Formate  (cytosol)
   Genes: A15E_RS11545

Genes: 1181748.3.2858_1.peg, A15E_RS23330, A15E_RS00255, WP_001005578.1, 1181748.3.2859_15.peg, A15E_RS10205, WP_001421523.1, 1181748.3.2861_11_8.peg, 1181748.3.2860_9.peg, 1181748.3.2862_7.peg, WP_001587020.1, WP_001075657.1, WP_000153502.1, WP_000183978.1, A15E_RS19625, A15E_RS11545, 1181748.3.2865_5_4.peg, 1181748.3.2863_6.peg